AGORA2 Klebsiella pneumoniae UHKPC05: Fatty acid biosynthesis
Organism: Klebsiella pneumoniae UHKPC05
3 reactions and 3 genes.
Reactions are grouped by the subsystem they have in other AGORA2 strains.

- 3-Hydroxy-OPC4-CoA + NAD+ <-> 3-Oxo-OPC4-CoA + H+ + NADH in the cytoplasm. 3-Hydroxy-OPC4-CoA :NAD+ Oxidoreductase, encoded by Y968_RS09055 or Y968_RS22465 or WP_071526697.1.
- 3-Hydroxy-OPC6-CoA + NAD+ <-> 3-Oxo-OPC6-CoA + H+ + NADH in the cytoplasm. 3-Hydroxy-OPC6-CoA:NAD+ Oxidoreductase, encoded by WP_071526697.1 or Y968_RS09055 or Y968_RS22465.
- 3-Hydroxy-OPC8-CoA + NAD+ <-> 3-Oxo-OPC8-CoA + H+ + NADH in the cytoplasm. 3-Hydroxy-OPC8-CoA:NAD+ Oxidoreductase, encoded by Y968_RS22465 or Y968_RS09055 or WP_071526697.1.

Genes: Y968_RS09055, Y968_RS22465, WP_071526697.1